superpathway of phospholipid biosynthesis I (bacteria) in Helicobacter pylori oki828
Subsystem of 1382926.3 (emmamglass/PATHGENN), a genome-scale metabolic model of Helicobacter pylori oki828. It holds 3 reactions.
The model file names no subsystems; reactions are grouped by the subsystem or pathway that their identifiers have in BiGG, VMH, KEGG or MetaCyc, so a group may be only a fragment of its pathway.

1. Acyl-Coa:Sn-Glycerol-3-Phosphate 1-O-Acyltransferase, EC 2.3.1.15
   Glycerol-3-phosphate + strcoa → 1-octadecanoyl-sn-glycerol 3-phosphate + CoA  (cytosol)

2. 1-Acylglycerolphosphate Acyltransferase, EC 2.3.1.51
   strcoa + 1-octadecanoyl-sn-glycerol 3-phosphate → CoA + (2R)-2,3-bis(octadecanoyloxy)propyl phosphate  (cytosol)

3. Cytidine Diphosphoglyceride Pyrophosphorylase, EC 2.7.7.41
   (2R)-2,3-bis(octadecanoyloxy)propyl phosphate + CTP → CDP-1,2-dioctadecanoylglycerol + PPi  (cytosol)